Pathway: Glutathione metabolism - Planococcus glaciei CNCTC7660
KEGG pathway pgla00480
Organism: Planococcus glaciei CNCTC7660
The steps and any description are KEGG's general ones. This genome's genes are matched to them by orthology.
Only part of this genome's gene assignments is listed here.
Class: Metabolism > Metabolism of other amino acids

[Reactions]
* NADP+ => NADPH. Isocitrate + NADP+ <=> 2-Oxoglutarate + CO2 + NADPH + H+ (R00267, EC 1.1.1.42). Catalysed by isocitrate dehydrogenase: icd (HF394_14300).
